Cardiolipin Biosynthesis CL(14:1(9Z)/16:1(11Z)/18:1(9Z)/18:1(9Z)) (PW011153)

Organism: Saccharomyces cerevisiae S288C
Source: YMDB

Reactions of these enzymes among the pathway's metabolites:
1. PA(14:1(9Z)/16:1(11Z)) + Hydrogen Ion + Cytidine triphosphate => Pyrophosphate + CDP-DG(14:1(9Z)/16:1(11Z)); enzyme: Phosphatidate cytidylyltransferase (CDS1), Phosphatidate cytidylyltransferase, mitochondrial (TAM41)
2. CDP-DG(14:1(9Z)/16:1(11Z)) + Glycerol 3-phosphate => PGP(14:1(9Z)/16:1(11Z)) + Hydrogen Ion + Cytidine monophosphate; enzyme: CDP-diacylglycerol--glycerol-3-phosphate 3-phosphatidyltransferase (PGS1)
3. PGP(14:1(9Z)/16:1(11Z)) + Water => Phosphate + PG(14:1(9Z)/16:1(11Z)); enzyme: Phosphatidylglycerophosphatase GEP4, mitochondrial (GEP4)
4. PG(14:1(9Z)/16:1(11Z)) + CDP-DG(18:1(9Z)/18:1(9Z)) => Cytidine monophosphate + Hydrogen Ion + CL(14:1(9Z)/16:1(11Z)/18:1(9Z)/18:1(9Z)); enzyme: Cardiolipin synthase (CRD1)
5. CL(14:1(9Z)/16:1(11Z)/18:1(9Z)/18:1(9Z)) => 1-MLCL(0:0/16:0/16:0/16:0); enzyme: Cld1p (N1P9W4)
6. 2-MLCL(16:0/16:0/16:0/0:0) => CL(14:1(9Z)/16:1(11Z)/18:1(9Z)/18:1(9Z)); enzyme: Taz1p (N1NWI7)

Proteins:
Probable 1-acyl-sn-glycerol-3-phosphate acyltransferase (SLC1, YDL052C, P33333); Glycerol-3-phosphate O-acyltransferase 1 (GPT1, YBL011W, P32784); Glycerol-3-phosphate O-acyltransferase 2 (GPT2, YKR067W, P36148); Lysophospholipid acyltransferase (ALE1, YOR175C, Q08548); CDP-diacylglycerol--glycerol-3-phosphate 3-phosphatidyltransferase (PGS1, YCL004W, P25578); Phosphatidate cytidylyltransferase (CDS1, YBR029C, P38221); Cardiolipin synthase (CRD1, YDL142C, Q07560); Lipase 5 (TGL5, YOR081C, Q12043); Lipase 4 (TGL4, YKR089C, P36165); Phosphatidylglycerophosphatase GEP4, mitochondrial (GEP4, YHR100C, P38812); Taz1p (N1NWI7); Cld1p (N1P9W4); Mitochondrial distribution and morphology protein 35 (MDM35, YKL053C-A, O60200); Mitochondrial distribution and morphology protein 10 (MDM10, YAL010C, P18409); Maintenance of mitochondrial morphology protein 1 (MMM1, YLL006W, P41800); Mitochondrial distribution and morphology protein 34 (MDM34, YGL219C, P53083); Phosphatidate cytidylyltransferase, mitochondrial (TAM41, YGR046W, P53230); Protein UPS1, mitochondrial (UPS1, YLR193C, Q05776); Lysophosphatidic acid:oleoyl-CoA acyltransferase 1 (LOA1, YPR139C, Q06508); Mitochondrial distribution and morphology protein 12 (MDM12, YOL009C, Q92328)

Metabolites:
Coenzyme A; Glycerol 3-phosphate; Pyrophosphate; LPA(16:0/0:0); Cytidine triphosphate; Palmityl-CoA; Dihydroxyacetone phosphate; Cytidine monophosphate; NADPH; NADP; hexadec-2-enoyl-CoA; palmitoyl-CoA; hydron; water; phosphate; PA(16:0/16:1(9Z)); CL(14:1(9Z)/16:1(11Z)/18:1(9Z)/18:1(9Z)); 1-MLCL(0:0/16:0/16:0/16:0); 2-MLCL(16:0/16:0/16:0/0:0); CDP-DG(14:1(9Z)/16:1(11Z)); CDP-DG(18:1(9Z)/18:1(9Z)); PA(14:1(9Z)/16:1(11Z)); PGP(14:1(9Z)/16:1(11Z)); PG(14:1(9Z)/16:1(11Z)); Glycerone phosphate